AGORA2 Staphylococcus aureus M1044: CoA synthesis
Organism: Staphylococcus aureus M1044
11 reactions and 10 genes.

- apoprotein + Coenzyme A => acyl carrier protein + proton + adenosine 3,5-bismonophosphate(4-) in the cytosol. acyl-carrier protein synthase (EC 2.7.8.7), encoded by WUU_RS05075.
- 3-methyl-2-oxobutanoate + Water + 5,10-Methylenetetrahydrofolate => 2-Dehydropantoate + 5,6,7,8-Tetrahydrofolate in the cytosol. 3-methyl-2-oxobutanoate hydroxymethyltransferase (EC 2.1.2.11), encoded by 1169260.3.2474.peg.
- 2-Dehydropantoate + proton + Nicotinamide adenine dinucleotide phosphate - reduced => Nicotinamide adenine dinucleotide phosphate + (R)-Pantoate in the cytosol. 2-dehydropantoate 2-reductase (EC 1.1.1.169), encoded by 1169260.3.2322.peg or 1169260.3.2475.peg.
- beta-alanine + ATP + (R)-Pantoate => AMP + proton + (R)-Pantothenate + Diphosphate in the cytosol. pantothenate synthase (EC 6.3.2.1), encoded by 1169260.3.2473.peg.
- ATP + (R)-Pantothenate => D-4-Phosphopantothenate + ADP + proton in the cytosol. Pantothenate Kinase (EC 2.7.1.33), encoded by 1169260.3.2013_8.peg.
- D-4-Phosphopantothenate + ATP + L-cysteine => N-((R)-4-Phosphopantothenoyl)-L-cysteine + AMP + proton + Diphosphate in the cytosol. Phosphopantothenate-Cysteine Ligase (EC 6.3.2.-, 6.3.2.5), encoded by WUU_RS13340.
- N-((R)-4-Phosphopantothenoyl)-L-cysteine + proton => Carbon dioxide + Pantetheine 4-phosphate in the cytosol. Phosphopantothenoylcysteine Decarboxylase (EC 4.1.1.36), encoded by 1169260.3.1121.peg.
- ATP + proton + Pantetheine 4-phosphate => Dephospho-CoA + Diphosphate in the cytosol. Phosphopantetheine Adenylyltransferase (Ec 2.7.7.3), encoded by 1169260.3.997_15.peg.
- ATP + Dephospho-CoA => ADP + Coenzyme A + proton in the cytosol. Dephospho Coenzyme A Kinase (EC 2.7.1.24), encoded by 1169260.3.1657_12.peg.
- ATP + pantetheine <=> ADP + proton + Pantetheine 4-phosphate in the cytosol. ATP:Pantothenate 4-Phosphotransferase (EC 2.7.1.33), encoded by 1169260.3.2013_8.peg.
- D-4-Phosphopantothenate + CTP + L-cysteine => N-((R)-4-Phosphopantothenoyl)-L-cysteine + CMP + proton + Diphosphate in the cytosol. (R)-4-Phosphopantothenate:L-Cysteine Ligase Ec:6.3.2.5, encoded by 1169260.3.1121.peg.

Genes: WUU_RS05075, 1169260.3.1657_12.peg, 1169260.3.2322.peg, 1169260.3.2475.peg, 1169260.3.2474.peg, 1169260.3.2473.peg, 1169260.3.2013_8.peg, 1169260.3.1121.peg, WUU_RS13340, 1169260.3.997_15.peg